434924.5 (emmamglass/PATHGENN): Folate biosynthesis
Organism: Coxiella burnetii CbuK_Q154
15 reactions and 12 genes.
The model file names no subsystems; reactions are grouped by the subsystem or pathway that their identifiers have in BiGG, VMH, KEGG or MetaCyc, so a group may be only a fragment of its pathway.
Gene identifiers with a prefix, such as cbs:COXBURSA331_A1153, appear to be sequence matches in KEGG and can belong to other species.

- GTP + H2O → Formamidopyrimidine nucleoside triphosphate + H+ in the cytosol. Gtp 8,9-Hydrolase (EC 3.5.4.16), encoded by cbs:COXBURSA331_A1153.
- H2O + Formamidopyrimidine nucleoside triphosphate ⇌ Formate + 2,5-Diaminopyrimidine nucleoside triphosphate + H+ in the cytosol. Formamidopyrimidine Nucleoside Triphosphate Amidohydrolase (EC 3.5.4.16), encoded by cbs:COXBURSA331_A1153.
- 2,5-Diaminopyrimidine nucleoside triphosphate ⇌ 2,5-Diamino-6-(5'-triphosphoryl-3',4'-trihydroxy-2'-oxopentyl)- amino-4-oxopyrimidine in the cytosol. 2,5-Diaminopyrimidine Nucleoside Triphosphate Mutase (EC 3.5.4.16), encoded by cbs:COXBURSA331_A1153.
- 2,5-Diamino-6-(5'-triphosphoryl-3',4'-trihydroxy-2'-oxopentyl)- amino-4-oxopyrimidine → 7,8-Dihydroneopterin 3'-triphosphate + H2O in the cytosol. 2-Amino-4-Hydroxy-6-(Erythro-1,2,3-Trihydroxypropyl) Dihydropteridine Triphosphate Hydrolase (EC 3.5.4.16), encoded by cbs:COXBURSA331_A1153.
- 7,8-Dihydroneopterin 3'-triphosphate ⇌ Triphosphate + 6-Pyruvoyltetrahydropterin in the cytosol. 2-Amino-4-Hydroxy-6-(Erythro-1,2,3-Trihydroxypropyl) Dihydropteridine Triphosphate Lyase (EC 4.2.3.12), encoded by cbu:CBU_1883.
- H2O + 7,8-Dihydroneopterin 3'-triphosphate ⇌ 2-amino-4-oxo-3,4,5,6,7,8-hexahydropteridine-6-carboxylate + H+ + Acetaldehyde + Triphosphate in the cytosol. 7,8-Dihydroneopterin 3'-Triphosphate Acetaldehyde-Lyase (6-Carboxy-5,6,7,8-Tetrahydropterin And Triphosphate-Forming) (EC 4.1.2.50), encoded by cbu:CBU_1883.
- H2O + 7,8-Dihydroneopterin 3'-triphosphate → Dihydroneopterin phosphate + PPi + H+ in the cytosol. Dihydroneopterin triphosphate pyrophosphatase (EC 3.6.1.-, 3.6.1.67), encoded by aao:ANH9381_0027.
- H2O + GTP → 8-amino-2,12,12-trihydroxy-4,4a,5a,6,9,10,11,11a,12,12a-decahydro-[1,3,2]dioxaphosphinino[4',5':5,6]pyrano[3,2-g]pteridine 2-oxide + PPi + H+ in the cytosol. Molybdenum Cofactor Biosynthesis Protein 1 (EC 4.1.99.18), encoded by bsto:C0V70_17775.
- L-Glutamine + Chorismate ⇌ ADC + L-Glutamate in the cytosol. Aminodeoxychorismate Synthase (EC 2.6.1.85), encoded by cbd:CBUD_0101 or rha:RHA1_ro06665 or cbc:CbuK_1232.
- Dihydropteroate + ATP + L-Glutamate → ADP + Phosphate + H+ + Dihydrofolate in the cytosol. 7,8-dihydrofolate synthetase (EC 6.3.2.12, 6.3.2.17), encoded by cbc:CbuK_0759.
- Dihydroneopterin ⇌ Glycolaldehyde + 6-hydroxymethyl dihydropterin in the cytosol. Dihydroneopterin Aldolase (EC 4.1.2.25), encoded by cbd:CBUD_2066.
- ABEE + 6-hydroxymethyl dihydropterin ⇌ H2O + Dihydropteroate in the cytosol. 2-Amino-4-hydroxy-6-hydroxymethyl-7,8-dihydropteridine:4- (EC 2.5.1.15), encoded by cbu:CBU_1351.
- ATP + 6-hydroxymethyl dihydropterin ⇌ AMP + 2 H+ + 2-Amino-4-hydroxy-6-hydroxymethyl-7-8-dihydropteridinediphosphate in the cytosol. 2-amino-4-hydroxy-6-hydroxymethyldihydropteridine diphosphokinase (EC 2.7.6.3), encoded by cbu:CBU_0287.
- ABEE + 2-Amino-4-hydroxy-6-hydroxymethyl-7-8-dihydropteridinediphosphate → PPi + Dihydropteroate in the cytosol. (2-amino-4-hydroxy-7,8-dihydropteridin-6-yl)methyl-diphosphate:4-aminobenzoate 2-amino-4-hydroxydihydropteridine-6-methenyltransferase (EC 2.5.1.15), encoded by cbu:CBU_1351.
- 2-amino-4-oxo-4,7-dihydro-3H-pyrrolo[2,3-d]pyrimidine-5-carboxylate + ATP + NH3 → 7-Cyano-7-deazaguanine + H2O + ADP + Phosphate + H+ in the cytosol. 7-carboxy-7-carbaguanine:ammonia ligase (ADP-forming) (EC 6.3.4.20), encoded by cbd:CBUD_2179.

Genes: cbs:COXBURSA331_A1153, bsto:C0V70_17775, cbd:CBUD_0101, rha:RHA1_ro06665, cbc:CbuK_1232, cbc:CbuK_0759, cbu:CBU_1883, cbd:CBUD_2066, aao:ANH9381_0027, cbu:CBU_1351, cbd:CBUD_2179, cbu:CBU_0287